Sulfur metabolism in an organism or community that the file does not name
Subsystem of Multi-compartment Sulcia-Zinderia-Clastoptera model (na423/symbiosis_Warburg), a genome-scale metabolic model of an organism or community that the file does not name. It holds 4 reactions and 4 genes.

1. ZIN_SADT, EC 2.7.7.4
   ATP + H+ + Sulfate → Adenosine 5'-phosphosulfate + Diphosphate  (zinderia)
   Genes: ZICARI_142 and ZICARI_143

2. ZIN_ADSK, EC 2.7.1.25
   Adenosine 5'-phosphosulfate + ATP → ADP + H+ + 3'-Phosphoadenylyl sulfate  (zinderia)

3. ZIN_PAPSR, EC 1.8.4.8
   3'-Phosphoadenylyl sulfate + Reduced thioredoxin → 2 H+ + Adenosine 3',5'-bisphosphate + Sulfite + Oxidized thioredoxin  (zinderia)
   Genes: ZICARI_144

4. ZIN_SULR, EC 1.8.1.2
   5 H+ + 3 Nicotinamide adenine dinucleotide phosphate - reduced + Sulfite → 3 H2O + Hydrogen sulfide + 3 Nicotinamide adenine dinucleotide phosphate  (zinderia)
   Genes: ZICARI_145